AGORA2 Escherichia coli 2875150: Folate metabolism
Organism: Escherichia coli 2875150
29 reactions and 36 genes.

1. 4-amino-4-deoxychorismate synthase, EC 2.6.1.85
   chorismate + L-glutamine => 4-amino-4-deoxychorismate + L-glutamate  (cytosol)
   Genes: 1116036.3.2506_22.peg or 1116036.3.4113_21.peg

2. 4-aminobenzoate synthase, EC 4.1.3.38
   4-amino-4-deoxychorismate => 4-Aminobenzoate + H+ + Pyruvate  (cytosol)
   Genes: 1116036.3.1598.peg

3. dihydropteroate synthase, EC 2.5.1.15
   2-Amino-4-hydroxy-6-hydroxymethyl-7,8-dihydropteridine + 4-Aminobenzoate => Dihydropteroate + H2O  (cytosol)
   Genes: (EC2875150_RS06060 or WP_000764731.1) or WP_001404944.1

4. dihydrofolate synthase, EC 6.3.2.12
   ATP + Dihydropteroate + L-glutamate => ADP + 7,8-Dihydrofolate + H+ + phosphate  (cytosol)
   Genes: 1116036.3.3071_11_19.peg

5. dihydrofolate reductase, EC 1.5.1.3
   7,8-Dihydrofolate + NADP+ <=> Folate + NADPH  (cytosol)
   Genes: EC2875150_RS13925 or (WP_000624375.1 or EC2875150_RS22995 or WP_000781810.1 or EC2875150_RS22050)

6. Dihydrofolate Reductase, EC 1.5.1.3
   7,8-Dihydrofolate + H+ + NADPH <=> NADP+ + 5,6,7,8-Tetrahydrofolate  (cytosol)
   Genes: 1116036.3.248_12.peg or 1116036.3.457_12.peg

7. 5-Formyltetrahydrofolate:L-glutamate N-formiminotransferase
   5-formyltetrahydrofolate(2-) + L-glutamate <=> H+ + N-Formyl-L-glutamate + 5,6,7,8-Tetrahydrofolate  (cytosol)
   Genes: EC2875150_RS22605 or WP_000004473.1

8. TetrahydrofolateL-glutamate gamma-ligase (ADP-forming), EC 6.3.2.17
   ATP + L-glutamate + 5,6,7,8-Tetrahydrofolate => ADP + H+ + phosphate + Tetrahydrofolyl-[Glu](2)  (cytosol)
   Genes: 1116036.3.3071_11_19.peg

9. Glutamate formiminotransferase (EC 2.1.2.5) @ Glutamate formyltransferase
   5-Formiminotetrahydrofolate + L-glutamate <=> N-Formimidoyl-L-glutamate + H+ + 5,6,7,8-Tetrahydrofolate  (cytosol)
   Genes: WP_000004473.1 or EC2875150_RS22605

10. Glycine Cleavage System, EC 2.1.2.10
   Glycine + NAD+ + 5,6,7,8-Tetrahydrofolate => CO2 + 5,10-Methylenetetrahydrofolate + NADH + Ammonium  (cytosol)
   Genes: WP_001028614.1 or EC2875150_RS09480 or WP_000173474.1

11. methylenetetrahydrofolate reductase NADPH2, EC 1.5.1.20
   5-Methyltetrahydrofolate + NADP+ <=> 2 H+ + 5,10-Methylenetetrahydrofolate + NADPH  (cytosol)
   Genes: EC2875150_RS02630 or WP_001401414.1

12. Methylenetetrahydrofolate Dehydrogenase (NADP), EC 1.5.1.5
   5,10-Methylenetetrahydrofolate + NADP+ <=> 5,10-Methenyltetrahydrofolate + NADPH  (cytosol)
   Genes: EC2875150_RS19800 and EC2875150_RS19800

13. aminomethyltransferase
   5-formyltetrahydrofolate(2-) + H+ <=> H2O + 5,10-Methenyltetrahydrofolate  (cytosol)
   Genes: EC2875150_RS09480 or WP_000173474.1 or WP_001028614.1

14. Methenyltetrahydrofolate Cyclohydrolase, EC 3.5.4.9
   H2O + 5,10-Methenyltetrahydrofolate <=> 10-Formyltetrahydrofolate + H+  (cytosol)
   Genes: EC2875150_RS19800 and EC2875150_RS19800

15. Folylpolyglutamate Synthetase (10Fthf), EC 6.3.2.17
   10-Formyltetrahydrofolate + ATP + 4 L-glutamate => 10-formyltetrahydrofolate-[Glu](5) + ADP + 3 H2O + H+ + phosphate  (cytosol)
   Genes: EC2875150_RS10280 and EC2875150_RS10280

16. formyltetrahydrofolate deformylase, EC 3.5.1.10
   10-Formyltetrahydrofolate + H2O => Formate + H+ + 5,6,7,8-Tetrahydrofolate  (cytosol)
   Genes: WP_000555849.1 or EC2875150_RS15945

17. rxn03005
   N2-Formyl-N1-(5-phospho-D-ribosyl)glycinamide + 2 H+ + 5,6,7,8-Tetrahydrofolate <=> N1-(5-Phospho-D-ribosyl)glycinamide + H2O + 5,10-Methenyltetrahydrofolate  (cytosol)
   Genes: WP_001028614.1 or EC2875150_RS09480 or WP_000173474.1

18. dihydropteroate synthase, EC 2.5.1.15
   2-Amino-4-hydroxy-6-hydroxymethyl-7,8-dihydropteridine diphosphate + 4-Aminobenzoate => Dihydropteroate + Diphosphate  (cytosol)
   Genes: 1116036.3.4000.peg

19. alkaline phosphatase (Dihydroneopterin), EC 3.1.3.1
   7,8-dihydroneopterin 3-triphosphate(4-) + 3 H2O => Dihydroneopterin + 2 H+ + 3 phosphate  (cytosol)
   Genes: EC2875150_RS20540 or WP_032269124.1

20. dihydroneopterin aldolase, EC 4.1.2.25
   Dihydroneopterin => 2-Amino-4-hydroxy-6-hydroxymethyl-7,8-dihydropteridine + glycolaldehyde  (cytosol)
   Genes: 1116036.3.3872_7.peg

21. 2-amino-4-hydroxy-6-hydroxymethyldihydropteridine diphosphokinase, EC 2.7.6.3
   2-Amino-4-hydroxy-6-hydroxymethyl-7,8-dihydropteridine + ATP => 2-Amino-4-hydroxy-6-hydroxymethyl-7,8-dihydropteridine diphosphate + AMP + H+  (cytosol)
   Genes: 1116036.3.557.peg

22. Meso-diaminopimelate D-dehydrogenase, EC 1.4.1.16
   meso-2,6-Diaminoheptanedioate + H2O + NADP+ <=> H+ + L-2-Amino-6-oxopimelate + NADPH + Ammonium  (cytosol)
   Genes: 1116036.3.3554.peg

23. Dihydroneopterin triphosphate pyrophosphatase, EC 3.6.1.-
   7,8-dihydroneopterin 3-triphosphate(4-) + H2O => Dihydroneopterin monophosphate + H+ + Diphosphate  (cytosol)

24. Dihydroneopterin monophosphate dephosphorylase, EC 3.6.1.-
   Dihydroneopterin monophosphate + H2O => Dihydroneopterin + phosphate  (cytosol)

25. 5-Formethyltetrahydrofolate Cyclo-Ligase, EC 6.3.3.2
   5-formyltetrahydrofolate(2-) + ATP => ADP + 5,10-Methenyltetrahydrofolate + phosphate  (cytosol)
   Genes: EC2875150_RS07810 or WP_000192742.1

26. GTP 7, 8-8, 9-Dihydrolase, EC 3.5.4.16
   GTP + H2O => Formamidopyrimidine nucleoside triphosphate  (cytosol)
   Genes: EC2875150_RS11170 or (WP_001406235.1 or EC2875150_RS03955)

27. Formamidopyrimidine Nucleoside Triphosphate 7, 8-8, 9-Dihydrolase, EC 3.5.4.16
   Formamidopyrimidine nucleoside triphosphate + H2O => 2,5-Diaminopyrimidine nucleoside triphosphate + Formate + H+  (cytosol)
   Genes: EC2875150_RS11170 or (WP_001406235.1 or EC2875150_RS03955)

28. GTP 7, 8-8, 9-Dihydrolase, EC 3.5.4.16
   2,5-Diaminopyrimidine nucleoside triphosphate => 2,5-Diamino-6-(5-triphosphoryl-3,4-trihydroxy-2-oxopentyl)- amino-4-oxopyrimidine  (cytosol)
   Genes: EC2875150_RS11170 or (WP_001406235.1 or EC2875150_RS03955)

29. 2-Amino-4-Hydroxy-6- (Erythro-1, 2, 3-Trihydroxypropyl) Dihydropteridine Triphosphate 7, 8-8, 9-Dihydrolase, EC 3.5.4.16
   7,8-dihydroneopterin 3-triphosphate(4-) + H2O => 2,5-Diamino-6-(5-triphosphoryl-3,4-trihydroxy-2-oxopentyl)- amino-4-oxopyrimidine  (cytosol)
   Genes: EC2875150_RS11170 or (EC2875150_RS03955 or WP_001406235.1)

Genes: EC2875150_RS22605, WP_000004473.1, 1116036.3.1598.peg, 1116036.3.2506_22.peg, 1116036.3.4113_21.peg, EC2875150_RS20540, WP_032269124.1, 1116036.3.3554.peg, EC2875150_RS13925, WP_000624375.1, EC2875150_RS22995, WP_000781810.1, EC2875150_RS22050, 1116036.3.248_12.peg, 1116036.3.457_12.peg, 1116036.3.3071_11_19.peg, 1116036.3.3872_7.peg, EC2875150_RS06060, WP_000764731.1, WP_001404944.1, 1116036.3.4000.peg, EC2875150_RS09480, WP_000173474.1, WP_001028614.1, EC2875150_RS10280, EC2875150_RS07810, WP_000192742.1, WP_000555849.1, EC2875150_RS15945, 1116036.3.557.peg, EC2875150_RS02630, WP_001401414.1, EC2875150_RS19800, EC2875150_RS11170, WP_001406235.1, EC2875150_RS03955